1316409.3 (emmamglass/Bacterial_Pathogens_GENRE_Database): Lysine biosynthesis
Organism: Streptococcus sp. HSISB1
11 reactions and 19 genes.
The model file names no subsystems; reactions are grouped by the subsystem or pathway that their identifiers have in BiGG, VMH, KEGG or MetaCyc, so a group may be only a fragment of its pathway.
The model names genes by KEGG entries, such as lacy:A4V08_35160. These are probably homologs, not this organism's own genes.

reaction | equation | compartment | EC | gene rule | PMID
rxn01973_c: N-Succinyl-LL-2,6-diaminoheptanedioate amidohydrolase | N-Succinyl-L-2,6-diaminopimelate + H2O <-> Succinate + LL-2,6-Diaminopimelate | cytosol | 3.5.1.18 | lacy:A4V08_35160 or stc:str1127 | -
rxn01972_c: N6-Acetyl-LL-2,6-diaminoheptanedioate amidohydrolase | N-acetyl-LL-2,6-diaminopimelate + H2O <-> LL-2,6-Diaminopimelate + Acetate | cytosol | 3.5.1.47 | slu:KE3_1899 or stc:str1838 | -
rxn27789_c: DAPE | LL-2,6-Diaminopimelate <-> meso-2,6-Diaminopimelate | cytosol | 5.1.1.7 | - | -
rxn27788_c: DAP-decarboxylase | meso-2,6-Diaminopimelate + H+ -> L-Lysine + CO2 | cytosol | 4.1.1.20 | sgg:SGGBAA2069_c17670 or caer:CSV91_01285 | -
rxn17384_c: 2-Aminoadipic Aminotransferase | L-2-Aminoadipate + 2-Oxoglutarate <-> 2-Oxoadipate + L-Glutamate | cytosol | 2.6.1.39 | cbv:U729_3043 or dml:Dmul_28110 or fva:FV113G1_30650 or cazo:G3A45_01270 or csq:CSCA_1167 | -
rxn03087_c: N-Succinyl-L-2,6-Diaminoheptanedioate:2-Oxoglutarate Amino-Transferase | 2-Oxoglutarate + N-Succinyl-L-2,6-diaminopimelate <-> N-Succinyl-L-2-amino-6-oxopimelate + L-Glutamate | cytosol | 2.6.1.17 | slu:KE3_0642 or sga:GALLO_0683 | -
rxn03086_c: Acetyl-L,L-diaminopimelate aminotransferase | N-acetyl-LL-2,6-diaminopimelate + 2-Oxoglutarate <-> L-2-Acetamido-6-oxopimelate + L-Glutamate | cytosol | 2.6.1.- | sga:GALLO_0021 | -
rxn03031_c: Succinyl-Coa:2,3,4,5-Tetrahydropyridine-2,6-Dicarboxylate N-Succinyltransferase | H2O + Succinyl-CoA + tetrahydrodipicolinate <-> N-Succinyl-L-2-amino-6-oxopimelate + CoA | cytosol | 2.3.1.117 | sga:GALLO_2097 | -
rxn13914_c: UDP-N-acetylmuramoyl-L-alanyl-D-glutamyl-meso-2,6-diaminopimeloyl-D-alanyl-D-alanine synthetase | Ala-Ala + UDP-N-acetylmuramoyl-L-alanyl-D-gamma-glutamyl-meso-2-6-diaminopimelate + ATP <-> ADP + Phosphate + H+ + UDP-N-acetylmuramoyl-L-alanyl-D-glutamyl-6-carboxy-L-lysyl-D-alanyl- D-alanine | cytosol | 6.3.2.10, 6.3.2.15 | sif:Sinf_0534 or slac:SKTS_14590 or halk:CUU95_12670 | -
rxn27816_c: (S)-2,3,4,5-tetrahydropyridine-2,6-dicarboxylate:NAD(P)+ oxidoreductase | tetrahydrodipicolinate + NAD <-> Dihydrodipicolinate + NADH + H+ | cytosol | 1.3.1.26 | sga:GALLO_1303 | -
rxn27815_c: (S)-2,3,4,5-tetrahydropyridine-2,6-dicarboxylate:NAD(P)+ oxidoreductase | NADP + tetrahydrodipicolinate <-> NADPH + H+ + Dihydrodipicolinate | cytosol | 1.3.1.26 | sga:GALLO_1303 | -